One subsystem of nanno_CCMP537_no_underscores (svooss/iSO1949_N_oceanica-GEM), a genome-scale metabolic model of an organism or community that the file does not name: 3 reactions and 3 genes.

- H+ + Pyruvate + Thiamine diphosphate → 2-(alpha-Hydroxyethyl)thiamine diphosphate + CO2 in the H. pyruvate dehydrogenase (acetyl-transferring) (EC 1.2.4.1, 2.2.1.6, 4.1.1.1), encoded by evm.model.NODE_3714_length_41776_cov_46.734798.8.
- S-Acetyldihydrolipoamide + CoA ⇌ Acetyl-CoA + Dihydrolipoamide in the H. pyruvate dehydrogenase (dihydrolipoamide acetyltransferase), chloroplast (EC 2.3.1.12, 2.3.1.168), encoded by evm.model.NODE_7767_length_6036_cov_51.332172.1.
- S-Acetyldihydrolipoamide + CoA ⇌ Acetyl-CoA + Dihydrolipoamide in the mitochondrion. pyruvate dehydrogenase (dihydrolipoamide acetyltransferase) (EC 2.3.1.12, 2.3.1.168), encoded by evm.model.NODE_2041_length_15149_cov_35.038090.3.

Subsystem: Glycolysis / Gluconeogenesis;Alanine and aspartate metabolism